457389.0 (lanl/friendlyNets): ubiquinol-8 biosynthesis (eukaryotic)
Organism: Bacteroides sp. 3_1_13
3 reactions.
The model file names no subsystems; reactions are grouped by the subsystem or pathway that their identifiers have in BiGG, VMH, KEGG or MetaCyc, so a group may be only a fragment of its pathway.

1. RXN-9277, EC 1.14.13.-
   NADPH + O2 + H+ + 3-Octaprenyl-4-hydroxybenzoate → 3,4-dihydroxy-5-all-trans-octaprenylbenzoate + H2O + NADP  (cytosol)

2. 3-octaprenyl-4,5-dihydroxybenzoate methyltransferase, EC 2.1.1.114
   S-Adenosyl-L-methionine + 3,4-dihydroxy-5-all-trans-octaprenylbenzoate → S-Adenosyl-homocysteine + H+ + 3-(3,7,11,15,19,23-octamethyltetracosa-2,6,10,14,18,22-hexaenyl) -4-hydroxy-5-methoxy-benzoic acid  (cytosol)

3. RXN-9283, EC 4.1.1.-
   3-(3,7,11,15,19,23-octamethyltetracosa-2,6,10,14,18,22-hexaenyl) -4-hydroxy-5-methoxy-benzoic acid + H+ → CO2 + 2-Octaprenyl-6-methoxyphenol  (cytosol)